NAD metabolism in Acinetobacter baumannii Ab44444
Subsystem of AGORA2 Acinetobacter baumannii Ab44444, a genome-scale metabolic model of Acinetobacter baumannii Ab44444, version 2.01. It holds 18 reactions and 18 genes.

1. L-aspartate oxidase (ASPO1), EC 1.4.3.16
   L-aspartate + H2O + O2 -> Hydrogen peroxide + Ammonium + Oxaloacetate  (cytosol)
   Genes: W9M_RS08400

2. L-aspartate oxidase (ASPO5), EC 1.4.3.16
   L-aspartate + Fumarate -> H+ + Iminoaspartate + Succinate  (cytosol)

3. quinolinate synthase (QULNS), EC 4.1.99.-
   Dihydroxyacetone phosphate + Iminoaspartate -> 2 H2O + phosphate + quinolinate(2-)  (cytosol)
   Genes: 1168591.3.1130.peg

4. Nicotinate-Nucleotide Diphosphorylase (Carboxylating) (NNDPR), EC 2.4.2.19
   2 H+ + 5-Phospho-alpha-D-ribose 1-diphosphate + quinolinate(2-) -> CO2 + Nicotinate D-ribonucleotide + Diphosphate  (cytosol)
   Genes: 1168591.3.3442.peg

5. Nicotinate-Nucleotide Adenylyltransferase (NNATr), EC 2.7.7.1, 2.7.7.18
   ATP + H+ + Nicotinate D-ribonucleotide -> Deamino-NAD+ + Diphosphate  (cytosol)
   Genes: 1168591.3.845_6.peg

6. NAD synthase (nh3) (NADS1), EC 6.3.1.5, 6.3.5.1
   ATP + Deamino-NAD+ + Ammonium -> AMP + H+ + NAD+ + Diphosphate  (cytosol)
   Genes: 1168591.3.1281.peg

7. NAD Synthase (Glutamine-Hydrolysing) (NADS2), EC 6.3.5.1
   ATP + Deamino-NAD+ + L-glutamine + H2O -> AMP + L-glutamate + H+ + NAD+ + Diphosphate  (cytosol)
   Genes: W9M_RS10530

8. Nicotinate-nucleotide dimethylbenzimidazole phosphoribosyltransferase (NNDMBRT), EC 2.4.2.21
   5,6-Dimethylbenzimidazole + Nicotinate D-ribonucleotide -> N1-(5-Phospho-alpha-D-ribosyl)-5,6-dimethylbenzimidazole + H+ + Nicotinate  (cytosol)
   Genes: W9M_RS15390

9. NAPRTase (NAPRT), EC 2.4.2.11
   H+ + Nicotinate + 5-Phospho-alpha-D-ribose 1-diphosphate -> Nicotinate D-ribonucleotide + Diphosphate  (cytosol)
   Genes: W9M_RS04505

10. Nicotinate D-Ribonucleotide Phosphohydrolase (NT5C), EC 3.1.3.-, 3.1.3.5
   H2O + Nicotinate D-ribonucleotide -> Nicotinate D-ribonucleoside + phosphate  (cytosol)
   Genes: W9M_RS14850

11. nucleotide phosphatase (NP1_r), EC 2.4.2.1
   H+ + Nicotinate + alpha-D-Ribose 1-phosphate <-> Nicotinate D-ribonucleoside + phosphate  (cytosol)
   Genes: W9M_RS04335

12. L-aspartate oxidase (ASPO6), EC 1.4.3.16
   L-aspartate + O2 -> Hydrogen peroxide + H+ + Iminoaspartate  (cytosol)
   Genes: 1168591.3.865.peg

13. NAD Kinase (NADK), EC 2.7.1.23
   ATP + NAD+ -> ADP + H+ + NADP+  (cytosol)
   Genes: W9M_RS12200

14. NAD kinase (dTTP) (NADK2), EC 2.7.1.23
   dTTP + NAD+ -> dTDP + H+ + NADP+  (cytosol)
   Genes: W9M_RS12200

15. nicotinamide-nucleotide adenylyltransferase (NMNAT), EC 2.7.7.1, 2.7.7.18
   ATP + H+ + NMN -> NAD+ + Diphosphate  (cytosol)
   Genes: W9M_RS08305

16. Purine-Nucleoside Phosphorylase (PNP), EC 2.4.2.-, 2.4.2.1
   phosphate + N-Ribosylnicotinamide <-> H+ + Nicotinamide + alpha-D-Ribose 1-phosphate  (cytosol)
   Genes: W9M_RS04335

17. nicotinamidase (NNAM), EC 3.5.1.19
   H2O + Nicotinamide -> Nicotinate + Ammonium  (cytosol)
   Genes: W9M_RS04320

18. NAD(P) transhydrogenase (B-specific) (THD1), EC 1.6.1.1
   NAD+ + NADPH <-> NADH + NADP+  (cytosol)
   Genes: W9M_RS11950 or (W9M_RS18930 or W9M_RS18935) or W9M_RS18925

Genes: W9M_RS08400, 1168591.3.865.peg, W9M_RS12200, 1168591.3.1281.peg, W9M_RS10530, W9M_RS04505, W9M_RS08305, W9M_RS04320, 1168591.3.845_6.peg, W9M_RS15390, 1168591.3.3442.peg, W9M_RS04335, W9M_RS14850, 1168591.3.1130.peg, W9M_RS11950, W9M_RS18930, W9M_RS18935, W9M_RS18925